L-rhamnose degradation II in Phenylobacterium zucineum
Subsystem of Phenylobacterium-zucineum (paromita98/RECONSTRUCTION-OF-GENOME-SCALE-METABOLIC-MODEL), a genome-scale metabolic model of Phenylobacterium zucineum. It holds 7 reactions and 4 genes.

- H2O + NAD + 2-Oxopropanal => Pyruvate + 2 H+ + NADH in the cytosol. Pyruvaldehyde:NAD+ oxidoreductase (EC 1.2.1.22), encoded by NC_011144_1_1842052_1843425 or NC_011144_1_2233717_2232323 or NC_011144_1_2827533_2826115 or NC_011144_1_3263137_3261725. KEGG R00203; MetaNetX MNXR106430.
- H2O + NAD + L-Lactaldehyde => 2 H+ + NADH + L-Lactate in the cytosol. (S)-lactaldehyde:NAD+ oxidoreductase (EC 1.2.1.21), encoded by NC_011144_1_1842052_1843425 or NC_011144_1_2233717_2232323 or NC_011144_1_2827533_2826115 or NC_011144_1_3263137_3261725. KEGG R01446; MetaNetX MNXR101018.
- NAD + L-Rhamnofuranose <=> H+ + NADH + L-Rhamno-1,4-lactone in the cytosol. L-Rhamnofuranose:NAD+ 1-oxidoreductase (EC 1.1.1.173), no gene assigned. KEGG R03942; MetaNetX MNXR108543.
- H2O + L-Rhamno-1,4-lactone <=> H+ + L-Rhamnonate in the cytosol. L-rhamno-1,4-lactone lactonohydrolase (EC 3.1.1.65), no gene assigned. KEGG R03772; MetaNetX MNXR108414.
- L-Rhamnonate => H2O + 2-Dehydro-3-deoxy-L-rhamnonate in the cytosol. L-Rhamnonate hydro-lyase (EC 4.2.1.90), no gene assigned. KEGG R03774; MetaNetX MNXR108415.
- NAD + L-Fucose <=> H+ + NADH + L-Fucono-1,5-lactone in the cytosol. L-fucose:NAD+ 1-oxidoreductase (EC 1.1.1.173), no gene assigned. KEGG R08926; MetaNetX MNXR112417.
- H2O + L-Fucono-1,5-lactone => H+ + L-Fuconate in the cytosol. L-fuconolactone hydrolase (EC 3.1.1.65), no gene assigned.

Genes: NC_011144_1_1842052_1843425, NC_011144_1_2233717_2232323, NC_011144_1_2827533_2826115, NC_011144_1_3263137_3261725